bin_007 (David-Lee86/min-com-choc): triacylglycerol degradation
Organism: an organism or community that the file does not name
3 reactions and 3 genes.

reaction | equation | compartment | EC | gene rule | PMID
TRIACYLGLYCEROL-LIPASE-RXN: GA 56 | a triacyl-sn-glycerol + H2O => a 1,2-diacyl-sn-glycerol + a fatty acid + H+ | cytosol | - | (bin_007_contig5_423701_424714_-) or (bin_007_contig5_422317_422745_-) or (bin_007_contig5_422751_423143_-) | -
RXN-1602 | a 1,2-diacyl-sn-glycerol + H2O => a 2-acylglycerol + a fatty acid + H+ | cytosol | - | - | -
RXN-7952: RXN-12437 | a 2-acylglycerol + H2O => glycerol + a fatty acid + H+ | cytosol | - | - | -

Genes: bin_007_contig5_423701_424714_-, bin_007_contig5_422317_422745_-, bin_007_contig5_422751_423143_-